Caprolactam degradation in Burkholderia pseudomallei BPC006
Subsystem of Path2Models BMID000000142601, a genome-scale metabolic model of Burkholderia pseudomallei BPC006. It holds 4 reactions and 7 genes.
The model assigns no subsystems; reactions are grouped by the KEGG pathway of their KEGG reaction, so a group may be only a fragment of its pathway. Arrows are two-way because the pipeline did not curate directions.

- H2O + 2,3-didehydroadipoyl-CoA <-> 3-hydroxyadipyl-CoA in the intracellular. (3S)-3-hydroxyacyl-CoA hydro-lyase (EC 4.2.1.17), encoded by BPC006_I0425 or BPC006_I3625 or BPC006_I0072.
- H(+) + NADH(2-) + 3-oxoadipyl-CoA(5-) <-> 3-hydroxyadipyl-CoA + NAD(+) in the intracellular. (S)-3-hydroxyacyl-CoA:NAD+ oxidoreductase (EC 1.1.1.157, 1.1.1.35), encoded by BPC006_II0807 or BPC006_I0072.
- H2O + NADP(+) + 6-oxohexanoate <-> 2 H(+) + adipate(2-) + NADPH in the intracellular. 6-oxohexanoate:NADP oxidoreductase (EC 1.2.1.4, 1.2.1.63), encoded by BPC006_II0043 or BPC006_II0446.
- H2O + hexano-6-lactone <-> H(+) + 6-hydroxyhexanoate in the intracellular. epsilon-Caprolactone lactonohydrolase (EC 3.1.1.-, 3.1.1.17), encoded by BPC006_II0044.